SRR9275152.asm1 (Gibbons-Lab/2021_microbiome_course_data): Phenylalanine, tyrosine and tryptophan biosynthesis
Organism: an organism or community that the file does not name
4 reactions and 3 genes.
The model file names no subsystems; reactions are grouped by the subsystem or pathway that their identifiers have in BiGG, VMH, KEGG or MetaCyc, so a group may be only a fragment of its pathway.

1. Anthranilate synthase 2, EC 4.1.3.27
   Chorismate + Ammonium -> Anthranilate + H2O + H+ + Pyruvate  (cytosol)
   Genes: k141_76_92 or k141_76_93 or (k141_76_92 and k141_76_93)

2. L-Arogenate hydro-lyase, EC 4.2.1.51, 4.2.1.91
   L-Arogenate -> CO2 + H2O + L-Phenylalanine  (cytosol)
   Genes: k141_70_58

3. C4HP
   3-(4-Hydroxyphenyl)pyruvate + H+ <-> 4-Hydroxyphenylacetaldehyde + CO2  (cytosol)

4. QSDH
   Pyrroloquinoline-quinone + Shikimate <-> 3-Dehydroshikimate + Reduced pyrroloquinoline-quinone  (cytosol)

Genes: k141_76_92, k141_76_93, k141_70_58